One subsystem of AGORA2 Streptococcus pneumoniae NP141, a genome-scale metabolic model of Streptococcus pneumoniae NP141, version 2.01: 22 reactions and 15 genes.

- 2 ATP + L-glutamine + Water + Bicarbonate -> 2 ADP + Carbamoyl phosphate + L-glutamate + 2 proton + hydrogenphosphate in the cytosol. Carbamoyl-Phosphate Synthase (Glutamine-Hydrolysing) (EC 6.3.5.5), encoded by 760883.3.498_1.peg or 760883.3.499_4.peg.
- L-aspartate + Carbamoyl phosphate -> N-Carbamoyl-L-aspartate + proton + hydrogenphosphate in the cytosol. aspartate carbamoyltransferase (EC 2.1.3.2), encoded by 760883.3.500_5.peg.
- (S)-dihydroorotate + Water <-> N-Carbamoyl-L-aspartate + proton in the cytosol. Dihydroorotase (EC 3.5.2.3), encoded by 760883.3.395_6.peg.
- ATP + L-glutamine + Water + UTP -> ADP + CTP + L-glutamate + 2 proton + hydrogenphosphate in the cytosol. CTP Synthase (Glutamine) (EC 6.3.4.2), encoded by 760883.3.975_19.peg.
- (S)-dihydroorotate + Fumarate -> Orotate + Succinate in the cytosol. Fumarate dependent DHORD (EC 1.3.98.1), encoded by 760883.3.726_9.peg.
- Orotate + 5-Phospho-alpha-D-ribose 1-diphosphate -> Orotidine 5-phosphate + Diphosphate in the cytosol. Orotidine-5-phosphate pyrophosphate phosphoribosyltransferase (EC 2.4.2.10), encoded by 760883.3.785_13.peg.
- proton + Orotidine 5-phosphate -> Carbon dioxide + UMP in the cytosol. Orotidine-5-Phosphate Decarboxylase (EC 4.1.1.23), encoded by 760883.3.786_14.peg.
- ATP + Uridine -> ADP + proton + UMP in the cytosol. Uridine Kinase (ATP:Uridine) (EC 2.7.1.213, 2.7.1.48), encoded by CN74_RS05330.
- Cytidine + dCTP -> CMP + dCDP + proton in the cytosol. cytidine kinase (dCTP:Cytidine) (EC 2.7.1.48), encoded by CN74_RS05330.
- Cytidine + dUTP -> CMP + dUDP + proton in the cytosol. cytidine kinase (dUTP:Cytidine) (EC 2.7.1.48), encoded by CN74_RS05330.
- Cytidine + dATP -> CMP + dADP + proton in the cytosol. cytidine kinase (dATP:Cytidine) (EC 2.7.1.48), encoded by CN74_RS05330.
- Cytidine + dGTP -> CMP + dGDP + proton in the cytosol. cytidine kinase (dGTP:Cytidine) (EC 2.7.1.48), encoded by CN74_RS05330.
- Cytidine + dTTP -> CMP + dTDP + proton in the cytosol. cytidine kinase (dTTP:Cytidine) (EC 2.7.1.48), encoded by CN74_RS05330.
- GTP + Uridine -> GDP + proton + UMP in the cytosol. uridine kinase (GTP:Uridine) (EC 2.7.1.48), encoded by CN74_RS05330.
- ITP(3-) + Uridine -> proton + IDP(3-) + UMP in the cytosol. uridine kinase (ITP:Uridine) (EC 2.7.1.48), encoded by CN74_RS05330.
- Uridine + UTP -> proton + UDP + UMP in the cytosol. uridine kinase (UTP:Uridine) (EC 2.7.1.48), encoded by CN74_RS05330.
- dCTP + Uridine -> dCDP + proton + UMP in the cytosol. uridine kinase (dCTP:Uridine) (EC 2.7.1.48), encoded by CN74_RS05330.
- dUTP + Uridine -> dUDP + proton + UMP in the cytosol. uridine kinase (dUTP:Uridine) (EC 2.7.1.48), encoded by CN74_RS05330.
- dATP + Uridine -> dADP + proton + UMP in the cytosol. uridine kinase (dATP:Uridine) (EC 2.7.1.48), encoded by CN74_RS05330.
- dGTP + Uridine -> dGDP + proton + UMP in the cytosol. uridine kinase (dGTP:Uridine) (EC 2.7.1.48), encoded by CN74_RS05330.
- dTTP + Uridine -> dTDP + proton + UMP in the cytosol. uridine kinase (dTTP:Uridine) (EC 2.7.1.48), encoded by CN74_RS05330.
- alpha-D-Ribose 5-phosphate + uracil <-> Water + Pseudouridine 5-phosphate in the cytosol. yUMP synthetase (EC 4.2.1.70), encoded by (CN74_RS10475 and CN74_RS05340) or (CN74_RS08970 and unknown genes and (CN74_RS07030 or CN74_RS04460) and CN74_RS11750 and unknown gene).

Subsystem: Pyrimidine synthesis